Carbon fixation in photosynthetic organisms - Streptococcus ilei I-G2
KEGG pathway sig00710
Organism: Streptococcus ilei I-G2 (Prokaryotes > Bacteria > Bacilli > Streptococcus)
Genes are placed on KEGG's reference pathway by orthology. The organism may not use every step.
Class: Metabolism > Energy metabolism

Reductive pentose phosphate cycle (Calvin cycle) (module M00165, partly present)
Step 1: CO2 + D-Ribulose 1,5-bisphosphate => 3-Phospho-D-glycerate. Reaction R00024. No gene is listed for this step.
Step 2: 3-Phospho-D-glycerate => 3-Phospho-D-glyceroyl phosphate. ATP + 3-Phospho-D-glycerate <=> ADP + 3-Phospho-D-glyceroyl phosphate (R01512, EC 2.7.2.3). Catalysed by phosphoglycerate kinase: N596_06210.
Step 3: 3-Phospho-D-glyceroyl phosphate => D-Glyceraldehyde 3-phosphate. D-Glyceraldehyde 3-phosphate + Orthophosphate + NAD+ <=> 3-Phospho-D-glyceroyl phosphate + NADH + H+ (R01061, EC 1.2.1.12). Catalysed by glyceraldehyde 3-phosphate dehydrogenase (phosphorylating): N596_06220.
Step 4: D-Glyceraldehyde 3-phosphate <=> Glycerone phosphate (R01015, EC 5.3.1.1). Catalysed by triosephosphate isomerase (TIM): N596_04275.
Step 5: D-Glyceraldehyde 3-phosphate + Glycerone phosphate => D-Fructose 1,6-bisphosphate. D-Fructose 1,6-bisphosphate <=> Glycerone phosphate + D-Glyceraldehyde 3-phosphate (R01068, EC 4.1.2.13). Catalysed by fructose-bisphosphate aldolase, class II: N596_08990.
Step 6: D-Fructose 1,6-bisphosphate => D-Fructose 6-phosphate. Reaction R00762. No gene is listed for this step.
Step 7: D-Fructose 6-phosphate + D-Glyceraldehyde 3-phosphate => D-Erythrose 4-phosphate + D-Xylulose 5-phosphate. Reaction R01067. No gene is listed for this step.
Step 8: D-Erythrose 4-phosphate + Glycerone phosphate => Sedoheptulose 1,7-bisphosphate. Sedoheptulose 1,7-bisphosphate <=> Glycerone phosphate + D-Erythrose 4-phosphate (R01829, EC 4.1.2.13). Catalysed by fructose-bisphosphate aldolase, class II: N596_08990.
Step 9: From the product of step 7: D-Erythrose 4-phosphate + D-Fructose 6-phosphate => Sedoheptulose 7-phosphate + D-Glyceraldehyde 3-phosphate. Sedoheptulose 7-phosphate + D-Glyceraldehyde 3-phosphate <=> D-Erythrose 4-phosphate + D-Fructose 6-phosphate (R08575, EC 2.2.1.2). Catalysed by transaldolase: N596_08725.
Step 10: From the product of step 8: Sedoheptulose 1,7-bisphosphate => Sedoheptulose 7-phosphate. Reaction R01845. No gene is listed for this step.
Step 11: Sedoheptulose 7-phosphate + D-Glyceraldehyde 3-phosphate => D-Ribose 5-phosphate + D-Xylulose 5-phosphate. Reaction R01641. No gene is listed for this step.
Step 12: D-Ribose 5-phosphate <=> D-Ribulose 5-phosphate (R01056, EC 5.3.1.6). Catalysed by ribose 5-phosphate isomerase A: N596_01995.
Step 13: From the product of step 11: D-Xylulose 5-phosphate => D-Ribulose 5-phosphate. Reaction R01529. No gene is listed for this step.
Step 14: D-Ribulose 5-phosphate => D-Ribulose 1,5-bisphosphate. Reaction R01523. No gene is listed for this step.

Further reactions
* Phosphoenolpyruvate => Oxaloacetate. Orthophosphate + Oxaloacetate <=> H2O + Phosphoenolpyruvate + CO2 (R00345, EC 4.1.1.31). Catalysed by phosphoenolpyruvate carboxylase: N596_04285.
